Sulfur metabolism - Massilia sp. NR 4-1
KEGG pathway mnr00920
Organism: Massilia sp. NR 4-1 (Prokaryotes > Bacteria > Betaproteobacteria > Massilia)
The steps and any description are KEGG's general ones. This genome's genes are matched to them by orthology.
Class: Metabolism > Energy metabolism

## Assimilatory sulfate reduction, sulfate => H2S (module M00176, complete in this genome)
1) Sulfate <=> Adenylyl sulfate. ATP + Sulfate <=> Diphosphate + Adenylyl sulfate (R00529, EC 2.7.7.4). Catalysed by sulfate adenylyltransferase subunit 1: ACZ75_11375; sulfate adenylyltransferase subunit 2: ACZ75_11370.
2) Adenylyl sulfate => 3'-Phosphoadenylyl sulfate. ATP + Adenylyl sulfate <=> ADP + 3'-Phosphoadenylyl sulfate (R00509, EC 2.7.1.25). Catalysed by adenylylsulfate kinase: ACZ75_15750.
3) 3'-Phosphoadenylyl sulfate => Sulfite. Thioredoxin + 3'-Phosphoadenylyl sulfate <=> Thioredoxin disulfide + Sulfite + Adenosine 3',5'-bisphosphate (R02021, EC 1.8.4.8). Catalysed by phosphoadenosine phosphosulfate reductase: ACZ75_11365.
4) Sulfite <=> Hydrogen sulfide. Hydrogen sulfide + 3 NADP+ + 3 H2O <=> Sulfite + 3 NADPH + 3 H+ (R00858, EC 1.8.1.2). Catalysed by sulfite reductase (NADPH) flavoprotein alpha-component: ACZ75_25950; sulfite reductase (NADPH) hemoprotein beta-component: ACZ75_11355.

## Cysteine biosynthesis, serine => cysteine (module M00021, complete in this genome)
1) L-Serine => O-Acetyl-L-serine. L-Serine + Acetyl-CoA <=> O-Acetyl-L-serine + CoA (R00586, EC 2.3.1.30). Catalysed by serine O-acetyltransferase: ACZ75_02705, ACZ75_09020.
2) O-Acetyl-L-serine + Hydrogen sulfide => L-Cysteine. O-Acetyl-L-serine + Hydrogen sulfide <=> L-Cysteine + Acetate (R00897, EC 2.5.1.47). Catalysed by cysteine synthase: ACZ75_22170.

## Dimethylsulfoniopropionate (DMSP) degradation, demethylation pathway, DMSP => methanethiol (module M00990, partly present)
1) S,S-Dimethyl-beta-propiothetin => 3-(Methylthio)propanoate. Reaction R10333. No gene is listed for this step.
2) 3-(Methylthio)propanoate => 3-(Methylthio)propanoyl-CoA. ATP + 3-(Methylthio)propanoate + CoA <=> AMP + Diphosphate + 3-(Methylthio)propanoyl-CoA (R10820, EC 6.2.1.44). Catalysed by 3-(methylthio)propionyl---CoA ligase: ACZ75_06000, ACZ75_05470.
3) 3-(Methylthio)propanoyl-CoA => 3-(Methylthio)acryloyl-CoA. 3-(Methylthio)propanoyl-CoA + Acceptor <=> 3-(Methylthio)acryloyl-CoA + Reduced acceptor (R11130, EC 1.3.99.41). Catalysed by 3-(methylsulfanyl)propanoyl-CoA dehydrogenase: ACZ75_12550, ACZ75_16115.
4) 3-(Methylthio)acryloyl-CoA => Methanethiol + Acetaldehyde. Reaction R10936. No gene is listed for this step.

## Further reactions
  Thiosulfate => Sulfite. Thiosulfate + Cyanide ion <=> Sulfite + Thiocyanate (R01931, EC 2.8.1.1). Catalysed by thiosulfate/3-mercaptopyruvate sulfurtransferase: ACZ75_14575.
  Tetrathionate => Thiosulfate. Tetrathionate + 2 e- <=> 2 Thiosulfate (R10150). Catalysed by tetrathionate reductase subunit A: ACZ75_08415; tetrathionate reductase subunit B: ACZ75_08425; tetrathionate reductase subunit C: ACZ75_08420.
  L-Homoserine => O-Succinyl-L-homoserine. Succinyl-CoA + L-Homoserine <=> CoA + O-Succinyl-L-homoserine (R01777, EC 2.3.1.46). Catalysed by homoserine O-acetyltransferase/O-succinyltransferase: metX (ACZ75_15070).
  Alkanesulfonate => Sulfite. Alkanesulfonate + Reduced FMN + Oxygen <=> Aldehyde + FMN + Sulfite + H2O (R07210, EC 1.14.14.5). Catalysed by FMN reductase: ACZ75_02725; alkanesulfonate monooxygenase: ACZ75_02735.
  Methanesulfonic acid => Sulfite. Methanesulfonic acid + Reduced FMN + Oxygen <=> FMN + Sulfite + H2O + Formaldehyde (R10206, EC 1.14.14.34, 1.14.14.5). Catalysed by FMN reductase: ACZ75_02725; alkanesulfonate monooxygenase: ACZ75_02735.

## Other genes on the map
  ACZ75_02885: thiosulfate transporter subunit [K02048]
  ACZ75_24805: hypothetical protein [K23163]
  ACZ75_24820: sulfate transporter [K02046]
  cysW (ACZ75_24825): sulfate/thiosulfate transporter permease subunit [K02047]
  ACZ75_24830: sulfate ABC transporter ATP-binding protein [K02045; EC 7.3.2.3]
  ACZ75_02730: ABC transporter substrate-binding protein [K15553]
  ACZ75_21800: nitrate ABC transporter substrate-binding protein [K15553]
  ACZ75_02740: ABC transporter permease [K15554]
  ACZ75_21810: ABC transporter permease [K15554]
  ACZ75_02745: hypothetical protein [K15555; EC 7.6.2.14]
  ACZ75_21805: sulfonate ABC transporter ATP-binding protein [K15555; EC 7.6.2.14]

## Modules complete in this genome
  Cysteine biosynthesis, serine => cysteine (M00021)
  Assimilatory sulfate reduction, sulfate => H2S (M00176)
